# Cardiolipin Biosynthesis CL(22:5(4Z,7Z,10Z,13Z,16Z)/20:4(5Z,8Z,11Z,14Z)/22:5(7Z,10Z,13Z,16Z,19Z)/18:1(9Z)) (SMP0080160, PW081176)

Organism: Bos taurus
Category: Metabolic

## Summary
Cardiolipin (CL) is an important component of the inner mitochondrial membrane where it constitutes about 20% of the total lipid composition. It is essential for the optimal function of numerous enzymes that are involved in mitochondrial energy metabolism. (Wikipedia) Cardiolipin biosynthesis occurs mainly in the mitochondria, but there also exists an alternative synthesis route for CDP-diacylglycerol that takes place in the endoplasmic reticulum. This second route may supplement this pathway. All membrane-localized enzymes are coloured dark green in the image. First, dihydroxyacetone phosphate (or glycerone phosphate) from glycolysis is used by the cytosolic enzyme glycerol-3-phosphate dehydrogenase [NAD(+)] to synthesize sn-glycerol 3-phosphate. Second, the mitochondrial outer membrane enzyme glycerol-3-phosphate acyltransferase esterifies an acyl-group to the sn-1 position of sn-glycerol 3-phosphate to form 1-acyl-sn-glycerol 3-phosphate (lysophosphatidic acid or LPA). Third, the enzyme 1-acyl-sn-glycerol-3-phosphate acyltransferase converts LPA into phosphatidic acid (PA or 1,2-diacyl-sn-glycerol 3-phosphate) by esterifying an acyl-group to the sn-2 position of the glycerol backbone. PA is then transferred to the inner mitochondrial membrane to continue cardiolipin synthesis. Fourth, magnesium-dependent phosphatidate cytidylyltransferase catalyzes the conversion of PA into CDP-diacylglycerol. Fifth, CDP-diacylglycerol--glycerol-3-phosphate 3-phosphatidyltransferase synthesizes phosphatidylglycerophosphate (PGP). Sixth, phosphatidylglycerophosphatase and protein-tyrosine phosphatase dephosphorylates PGP to form phosphatidylglycerol (PG). Last, cardiolipin synthase catalyzes the synthesis of cardiolipin by transferring a phosphatidyl group from a second CDP-diacylglycerol to PG. It requires a divalent metal cation cofactor.

## Proteins
Glycerol-3-phosphate dehydrogenase [NAD(+)], cytoplasmic (GPD1, Q5EA88); Phosphatidate cytidylyltransferase 2 (CDS2, A0JNC1); Dihydroxyacetone phosphate acyltransferase (GNPAT, A4IF87); CDP-diacylglycerol--glycerol-3-phosphate 3-phosphatidyltransferase, mitochondrial (PGS1, Q2KJ28); CRLS1 protein (CRLS1, A5PJS7); Protein tyrosine phosphatase, mitochondrial 1 (PTPMT1, Q2NKZ7); 1-acyl-sn-glycerol-3-phosphate acyltransferase delta (AGPAT4, Q5E9R2)

## Metabolites
Arachidonyl-CoA; CDP-DG(22:5(4Z,7Z,10Z,13Z,16Z)/20:4(5Z,8Z,11Z,14Z)); CDP-DG(22:5(7Z,10Z,13Z,16Z,19Z)/18:1(9Z)); CL(22:5(4Z,7Z,10Z,13Z,16Z)/20:4(5Z,8Z,11Z,14Z)/22:5(7Z,10Z,13Z,16Z,19Z)/18:1(9Z)); Coenzyme A; Cytidine monophosphate; Cytidine triphosphate; Dihydroxyacetone phosphate; Glycerol 3-phosphate; Hydrogen Ion; LPA(22:5(4Z,7Z,10Z,13Z,16Z)/0:0); NAD; NADH; Osbondoyl-CoA; PA(22:5(4Z,7Z,10Z,13Z,16Z)/20:4(5Z,8Z,11Z,14Z)); PG(22:5(4Z,7Z,10Z,13Z,16Z)/20:4(5Z,8Z,11Z,14Z)); PGP(22:5(4Z,7Z,10Z,13Z,16Z)/20:4(5Z,8Z,11Z,14Z)); Phosphate; Pyrophosphate; Water

## Reactions
1. NADH + Dihydroxyacetone phosphate + Hydrogen Ion => NAD + Glycerol 3-phosphate; enzyme: Glycerol-3-phosphate dehydrogenase [NAD(+)], cytoplasmic (GPD1)
2. Osbondoyl-CoA + Glycerol 3-phosphate => Coenzyme A + LPA(22:5(4Z,7Z,10Z,13Z,16Z)/0:0); enzyme: Dihydroxyacetone phosphate acyltransferase (GNPAT)
3. Arachidonyl-CoA + LPA(22:5(4Z,7Z,10Z,13Z,16Z)/0:0) => Coenzyme A + PA(22:5(4Z,7Z,10Z,13Z,16Z)/20:4(5Z,8Z,11Z,14Z)); enzyme: 1-acyl-sn-glycerol-3-phosphate acyltransferase delta (AGPAT4)
4. Transport: PA(22:5(4Z,7Z,10Z,13Z,16Z)/20:4(5Z,8Z,11Z,14Z)) [Mitochondrial Outer Membrane] => PA(22:5(4Z,7Z,10Z,13Z,16Z)/20:4(5Z,8Z,11Z,14Z)) [Mitochondrial Inner Membrane]
5. Cytidine triphosphate + PA(22:5(4Z,7Z,10Z,13Z,16Z)/20:4(5Z,8Z,11Z,14Z)) => CDP-DG(22:5(4Z,7Z,10Z,13Z,16Z)/20:4(5Z,8Z,11Z,14Z)) + Pyrophosphate; enzyme: Phosphatidate cytidylyltransferase 2 (CDS2); EC 2.7.7.41
6. CDP-DG(22:5(4Z,7Z,10Z,13Z,16Z)/20:4(5Z,8Z,11Z,14Z)) + Glycerol 3-phosphate => Cytidine monophosphate + PGP(22:5(4Z,7Z,10Z,13Z,16Z)/20:4(5Z,8Z,11Z,14Z)); enzyme: CDP-diacylglycerol--glycerol-3-phosphate 3-phosphatidyltransferase, mitochondrial (PGS1); EC 2.7.8.5
7. Water + PGP(22:5(4Z,7Z,10Z,13Z,16Z)/20:4(5Z,8Z,11Z,14Z)) => PG(22:5(4Z,7Z,10Z,13Z,16Z)/20:4(5Z,8Z,11Z,14Z)) + Phosphate; enzyme: Protein tyrosine phosphatase, mitochondrial 1 (PTPMT1)
8. CDP-DG(22:5(7Z,10Z,13Z,16Z,19Z)/18:1(9Z)) + PG(22:5(4Z,7Z,10Z,13Z,16Z)/20:4(5Z,8Z,11Z,14Z)) => Cytidine monophosphate + CL(22:5(4Z,7Z,10Z,13Z,16Z)/20:4(5Z,8Z,11Z,14Z)/22:5(7Z,10Z,13Z,16Z,19Z)/18:1(9Z)); enzyme: CRLS1 protein (CRLS1)

## Linked pathways
Glycolysis via Dihydroxyacetone phosphate